Pathway: 2-Oxocarboxylic acid metabolism - Nitrospira moscoviensis
KEGG pathway nmv01210
Organism: Nitrospira moscoviensis (Prokaryotes > Bacteria > Nitrospirota > Nitrospira)
Projected from a reference pathway through KEGG orthologs, so not all of it need apply to this organism.
Class: Pathway map

Valine/isoleucine biosynthesis, pyruvate => valine / 2-oxobutanoate => isoleucine (module M00019, complete in this genome)
(1) Pyruvate => (S)-2-Acetolactate. (S)-2-Acetolactate + CO2 <=> 2 Pyruvate (R00226, EC 2.2.1.6). Catalysed by acetolactate synthase I/II/III large subunit: ilvI (NITMOv2_0853), NITMOv2_4047; acetolactate synthase I/III small subunit: ilvH (NITMOv2_0854).
(2) (S)-2-Acetolactate <=> 3-Hydroxy-3-methyl-2-oxobutanoic acid (R05071, EC 1.1.1.86). Catalysed by ketol-acid reductoisomerase: ilvC (NITMOv2_0855).
(3) 3-Hydroxy-3-methyl-2-oxobutanoic acid => (R)-2,3-Dihydroxy-3-methylbutanoate. (R)-2,3-Dihydroxy-3-methylbutanoate + NADP+ <=> 3-Hydroxy-3-methyl-2-oxobutanoic acid + NADPH + H+ (R04440, EC 1.1.1.86). Catalysed by ketol-acid reductoisomerase: ilvC.
Alternative to steps 2-3: (S)-2-Acetolactate => (R)-2,3-Dihydroxy-3-methylbutanoate. (R)-2,3-Dihydroxy-3-methylbutanoate + NADP+ <=> (S)-2-Acetolactate + NADPH + H+ (R04439, EC 1.1.1.86). Catalysed by ketol-acid reductoisomerase: ilvC.
(4) (R)-2,3-Dihydroxy-3-methylbutanoate => 3-Methyl-2-oxobutanoic acid. (R)-2,3-Dihydroxy-3-methylbutanoate <=> 3-Methyl-2-oxobutanoic acid + H2O (R04441, EC 4.2.1.9). Catalysed by dihydroxy-acid dehydratase: ilvD (NITMOv2_2981), ilvD (NITMOv2_3765).
(5) 3-Methyl-2-oxobutanoic acid <=> L-Valine. L-Valine + 2-Oxoglutarate <=> 3-Methyl-2-oxobutanoic acid + L-Glutamate (R01214, EC 2.6.1.42). Catalysed by branched-chain amino acid aminotransferase: ilvE (NITMOv2_0980), ilvE (NITMOv2_4184).
(6) New starting compound: 2-Oxobutanoate => (S)-2-Aceto-2-hydroxybutanoate. Pyruvate + 2-Oxobutanoate <=> (S)-2-Aceto-2-hydroxybutanoate + CO2 (R08648, EC 2.2.1.6). Catalysed by acetolactate synthase I/II/III large subunit: ilvI, NITMOv2_4047; acetolactate synthase I/III small subunit: ilvH.
(7) (S)-2-Aceto-2-hydroxybutanoate <=> (R)-3-Hydroxy-3-methyl-2-oxopentanoate (R05069, EC 1.1.1.86). Catalysed by ketol-acid reductoisomerase: ilvC.
(8) (R)-3-Hydroxy-3-methyl-2-oxopentanoate => (R)-2,3-Dihydroxy-3-methylpentanoate. (R)-2,3-Dihydroxy-3-methylpentanoate + NADP+ <=> (R)-3-Hydroxy-3-methyl-2-oxopentanoate + NADPH + H+ (R05068, EC 1.1.1.86). Catalysed by ketol-acid reductoisomerase: ilvC.
(9) (R)-2,3-Dihydroxy-3-methylpentanoate => (S)-3-Methyl-2-oxopentanoic acid. (R)-2,3-Dihydroxy-3-methylpentanoate <=> (S)-3-Methyl-2-oxopentanoic acid + H2O (R05070, EC 4.2.1.9). Catalysed by dihydroxy-acid dehydratase: ilvD.
(10) (S)-3-Methyl-2-oxopentanoic acid <=> L-Isoleucine. L-Isoleucine + 2-Oxoglutarate <=> (S)-3-Methyl-2-oxopentanoic acid + L-Glutamate (R02199, EC 2.6.1.42). Catalysed by branched-chain amino acid aminotransferase: ilvE.

Citrate cycle, first carbon oxidation, oxaloacetate => 2-oxoglutarate (module M00010, complete in this genome)
(1) Oxaloacetate + Acetyl-CoA => Citrate. Citrate + CoA <=> Acetyl-CoA + H2O + Oxaloacetate (R00351, EC 2.3.3.5). Catalysed by 2-methylcitrate synthase: prpC (NITMOv2_0045), gltA (NITMOv2_2090).
(2) Citrate => Isocitrate. Citrate <=> cis-Aconitate + H2O (R01325, EC 4.2.1.3). Catalysed by aconitate hydratase A / 2-methylisocitrate dehydratase: acnA (NITMOv2_0692). Then: Isocitrate <=> cis-Aconitate + H2O (R01900, EC 4.2.1.3). Catalysed by aconitate hydratase A / 2-methylisocitrate dehydratase: acnA. Alternatively: Citrate <=> Isocitrate (R01324, EC 4.2.1.3). Catalysed by aconitate hydratase A / 2-methylisocitrate dehydratase: acnA.
(3) Isocitrate => 2-Oxoglutarate. Isocitrate + NADP+ <=> Oxalosuccinate + NADPH + H+ (R01899, EC 1.1.1.42). Catalysed by isocitrate dehydrogenase: idh (NITMOv2_0693). Then: Oxalosuccinate <=> 2-Oxoglutarate + CO2 (R00268, EC 1.1.1.42). Catalysed by isocitrate dehydrogenase: idh. Alternatively: Isocitrate + NADP+ <=> 2-Oxoglutarate + CO2 + NADPH + H+ (R00267, EC 1.1.1.42). Catalysed by isocitrate dehydrogenase: idh. Alternatively: Isocitrate + NAD+ <=> 2-Oxoglutarate + CO2 + NADH + H+ (R00709, EC 1.1.1.41). Catalysed by isocitrate dehydrogenase (NAD+): IDH (NITMOv2_2967), icd (NITMOv2_3291).

Ornithine biosynthesis, glutamate => ornithine (module M00028, complete in this genome)
(1) L-Glutamate => N-Acetyl-L-glutamate. Acetyl-CoA + L-Glutamate <=> CoA + N-Acetyl-L-glutamate (R00259, EC 2.3.1.1). Catalysed by glutamate N-acetyltransferase / amino-acid N-acetyltransferase: argJ (NITMOv2_1759).
(2) N-Acetyl-L-glutamate => N-Acetyl-L-glutamate 5-phosphate. ATP + N-Acetyl-L-glutamate <=> ADP + N-Acetyl-L-glutamate 5-phosphate (R02649, EC 2.7.2.8). Catalysed by acetylglutamate kinase: argB (NITMOv2_0216).
(3) N-Acetyl-L-glutamate 5-phosphate => N-Acetyl-L-glutamate 5-semialdehyde. N-Acetyl-L-glutamate 5-semialdehyde + Orthophosphate + NADP+ <=> N-Acetyl-L-glutamate 5-phosphate + NADPH + H+ (R03443, EC 1.2.1.38). Catalysed by N-acetyl-gamma-glutamyl-phosphate reductase: argC (NITMOv2_1760).
(4) N-Acetyl-L-glutamate 5-semialdehyde => N-Acetylornithine. N-Acetylornithine + 2-Oxoglutarate <=> N-Acetyl-L-glutamate 5-semialdehyde + L-Glutamate (R02283, EC 2.6.1.11). Catalysed by acetylornithine/N-succinyldiaminopimelate aminotransferase: argD (NITMOv2_0399).
(5) N-Acetylornithine => L-Ornithine. N-Acetylornithine + L-Glutamate <=> L-Ornithine + N-Acetyl-L-glutamate (R02282, EC 2.3.1.35). Catalysed by glutamate N-acetyltransferase / amino-acid N-acetyltransferase: argJ.

Leucine biosynthesis, 2-oxoisovalerate => 2-oxoisocaproate (module M00432, complete in this genome)
(1) 3-Methyl-2-oxobutanoic acid + Acetyl-CoA => alpha-Isopropylmalate. alpha-Isopropylmalate + CoA <=> Acetyl-CoA + 3-Methyl-2-oxobutanoic acid + H2O (R01213, EC 2.3.3.13). Catalysed by 2-isopropylmalate synthase: leuA (NITMOv2_0858), NITMOv2_4464.
(2) alpha-Isopropylmalate => (2R,3S)-3-Isopropylmalate. alpha-Isopropylmalate <=> 2-Isopropylmaleate + H2O (R03968, EC 4.2.1.33). Catalysed by 3-isopropylmalate/(R)-2-methylmalate dehydratase large subunit: leuC (NITMOv2_4816); 3-isopropylmalate/(R)-2-methylmalate dehydratase small subunit: leuD (NITMOv2_4817). Then: (2R,3S)-3-Isopropylmalate <=> 2-Isopropylmaleate + H2O (R04001, EC 4.2.1.33). Catalysed by 3-isopropylmalate/(R)-2-methylmalate dehydratase large subunit: leuC; 3-isopropylmalate/(R)-2-methylmalate dehydratase small subunit: leuD.
(3) (2R,3S)-3-Isopropylmalate => 4-Methyl-2-oxopentanoate. (2R,3S)-3-Isopropylmalate + NAD+ <=> (2S)-2-Isopropyl-3-oxosuccinate + NADH + H+ (R04426, EC 1.1.1.85). Catalysed by 3-isopropylmalate dehydrogenase: leuB (NITMOv2_0860). Then: 4-Methyl-2-oxopentanoate + CO2 <=> (2S)-2-Isopropyl-3-oxosuccinate (R01652). Non-enzymatic.

Isoleucine biosynthesis, pyruvate => 2-oxobutanoate (module M00535, partly present)
(1) Pyruvate => (R)-2-Methylmalate. Reaction R07399. No gene is listed for this step.
(2) (R)-2-Methylmalate => 2-Methylmaleate. (R)-2-Methylmalate <=> 2-Methylmaleate + H2O (R03896, EC 4.2.1.35). Catalysed by 3-isopropylmalate/(R)-2-methylmalate dehydratase large subunit: leuC; 3-isopropylmalate/(R)-2-methylmalate dehydratase small subunit: leuD.
(3) 2-Methylmaleate => D-erythro-3-Methylmalate. 2-Methylmaleate + H2O <=> D-erythro-3-Methylmalate (R03898, EC 4.2.1.35). Catalysed by 3-isopropylmalate/(R)-2-methylmalate dehydratase large subunit: leuC; 3-isopropylmalate/(R)-2-methylmalate dehydratase small subunit: leuD.
(4) D-erythro-3-Methylmalate => 2-Oxobutanoate. 2-Oxobutanoate + CO2 + NADH + H+ <=> D-erythro-3-Methylmalate + NAD+ (R00994, EC 1.1.1.85). Catalysed by 3-isopropylmalate dehydrogenase: leuB.

Further reactions
L-Aspartate => 4-Phospho-L-aspartate. ATP + L-Aspartate <=> ADP + 4-Phospho-L-aspartate (R00480, EC 2.7.2.4). Catalysed by aspartate kinase: lysC (NITMOv2_4465).
4-Phospho-L-aspartate => L-Aspartate 4-semialdehyde. L-Aspartate 4-semialdehyde + Orthophosphate + NADP+ <=> 4-Phospho-L-aspartate + NADPH + H+ (R02291, EC 1.2.1.11). Catalysed by aspartate-semialdehyde dehydrogenase: asd (NITMOv2_0862).
Links 2-Oxoglutarate + L-Phenylalanine and L-Glutamate + Phenylpyruvate. L-Phenylalanine + 2-Oxoglutarate <=> Phenylpyruvate + L-Glutamate (R00694, EC 2.6.1.1). Catalysed by aspartate aminotransferase: aspC (NITMOv2_2051).
Links 2-Oxoglutarate + L-Tyrosine and L-Glutamate + 3-(4-Hydroxyphenyl)pyruvate. L-Tyrosine + 2-Oxoglutarate <=> 3-(4-Hydroxyphenyl)pyruvate + L-Glutamate (R00734, EC 2.6.1.1). Catalysed by aspartate aminotransferase: aspC.
2-Oxoglutarate => Succinyl-CoA. 2-Oxoglutarate + CoA + NAD+ <=> Succinyl-CoA + CO2 + NADH + H+ (R08549, EC 1.2.1.105). Catalysed by dihydrolipoyl dehydrogenase: lpd (NITMOv2_1820), lpd (NITMOv2_4051).
2-Oxoadipate => Glutaryl-CoA. 2-Oxoadipate + CoA + NAD+ <=> Glutaryl-CoA + CO2 + NADH + H+ (R01933, EC 1.2.1.-). Catalysed by dihydrolipoyl dehydrogenase: lpd.
Pyruvate => Acetyl-CoA. Pyruvate + CoA + NAD+ <=> Acetyl-CoA + CO2 + NADH + H+ (R00209, EC 1.2.1.104). Catalysed by pyruvate dehydrogenase E1 component: pdhA (NITMOv2_4048); dihydrolipoyl dehydrogenase: lpd; pyruvate dehydrogenase E2 component (dihydrolipoyllysine-residue acetyltransferase): aceF (NITMOv2_4049).
Pyruvate => Acetyl-CoA. 2 Reduced ferredoxin + Acetyl-CoA + CO2 + 2 H+ <=> 2 Oxidized ferredoxin + Pyruvate + CoA (R01196, EC 1.2.7.1). Catalysed by pyruvate ferredoxin oxidoreductase alpha subunit: forA (NITMOv2_0682), porA (NITMOv2_0814); pyruvate ferredoxin oxidoreductase beta subunit: forB (NITMOv2_0678), porB (NITMOv2_0813), forB (NITMOv2_1906); pyruvate ferredoxin oxidoreductase delta subunit: porE (NITMOv2_0811); pyruvate ferredoxin oxidoreductase gamma subunit: forC (NITMOv2_0679), porC (NITMOv2_0812).
3-Methyl-2-oxobutanoic acid => 2-Methylpropanoyl-CoA. 3-Methyl-2-oxobutanoic acid + CoA + NAD+ <=> 2-Methylpropanoyl-CoA + CO2 + NADH + H+ (R01210, EC 1.2.1.25). Catalysed by dihydrolipoyl dehydrogenase: lpd.
2-Oxobutanoate => Propanoyl-CoA. 2 Oxidized ferredoxin + 2-Oxobutanoate + CoA <=> 2 Reduced ferredoxin + Propanoyl-CoA + CO2 + 2 H+ (R01199, EC 1.2.7.1). Catalysed by pyruvate ferredoxin oxidoreductase alpha subunit: forA, porA; pyruvate ferredoxin oxidoreductase beta subunit: forB, porB; pyruvate ferredoxin oxidoreductase delta subunit: porE; pyruvate ferredoxin oxidoreductase gamma subunit: forC, porC.
2-Oxobutanoate <=> (S)-2-Aminobutanoate. (S)-2-Aminobutanoate + 2-Oxoglutarate <=> 2-Oxobutanoate + L-Glutamate (R10991, EC 2.6.1.42). Catalysed by branched-chain amino acid aminotransferase: ilvE.
(S)-3-Methyl-2-oxopentanoic acid => (S)-2-Methylbutanoyl-CoA. (S)-3-Methyl-2-oxopentanoic acid + CoA + NAD+ <=> (S)-2-Methylbutanoyl-CoA + CO2 + NADH + H+ (R03171, EC 1.2.1.25). Catalysed by dihydrolipoyl dehydrogenase: lpd.
Oxaloacetate <=> L-Aspartate. L-Aspartate + 2-Oxoglutarate <=> Oxaloacetate + L-Glutamate (R00355, EC 2.6.1.1). Catalysed by aspartate aminotransferase: aspC.
alpha-Isopropylmalate => (2R,3S)-3-Isopropylmalate. (2R,3S)-3-Isopropylmalate <=> alpha-Isopropylmalate (R10170, EC 4.2.1.33). Catalysed by 3-isopropylmalate/(R)-2-methylmalate dehydratase large subunit: leuC; 3-isopropylmalate/(R)-2-methylmalate dehydratase small subunit: leuD.
(2R,3S)-3-Isopropylmalate => 4-Methyl-2-oxopentanoate. (2R,3S)-3-Isopropylmalate + NAD+ <=> 4-Methyl-2-oxopentanoate + CO2 + NADH + H+ (R10052, EC 1.1.1.85). Catalysed by 3-isopropylmalate dehydrogenase: leuB.
4-Methyl-2-oxopentanoate <=> L-Leucine. L-Leucine + 2-Oxoglutarate <=> 4-Methyl-2-oxopentanoate + L-Glutamate (R01090, EC 2.6.1.42). Catalysed by branched-chain amino acid aminotransferase: ilvE.
4-Methyl-2-oxopentanoate => 3-Methylbutanoyl-CoA. 4-Methyl-2-oxopentanoate + CoA + NAD+ <=> 3-Methylbutanoyl-CoA + CO2 + NADH + H+ (R01651, EC 1.2.1.25). Catalysed by dihydrolipoyl dehydrogenase: lpd.
L-Alanine <=> Pyruvate. L-Alanine + Glyoxylate <=> Pyruvate + Glycine (R00369, EC 2.6.1.44). Catalysed by alanine-glyoxylate transaminase / serine-glyoxylate transaminase / serine-pyruvate transaminase: pucG (NITMOv2_1039).
2-(2'-Methylthio)ethylmalic acid <=> 3-(2'-Methylthio)ethylmalic acid (R08620, EC 4.2.1.170). Catalysed by 3-isopropylmalate/(R)-2-methylmalate dehydratase large subunit: leuC.
Links 2-Oxo-5-methylthiopentanoic acid and Homomethionine. 2-Oxo-5-methylthiopentanoic acid + L-Amino acid <=> Homomethionine + 2-Oxo acid (R08622, EC 2.6.1.-). Catalysed by branched-chain amino acid aminotransferase: ilvE.
2-(3'-Methylthio)propylmalic acid <=> 3-(3'-Methylthio)propylmalic acid (R08624, EC 4.2.1.170). Catalysed by 3-isopropylmalate/(R)-2-methylmalate dehydratase large subunit: leuC.
Links 2-Oxo-6-methylthiohexanoic acid and Dihomomethionine. 2-Oxo-6-methylthiohexanoic acid + L-Amino acid <=> Dihomomethionine + 2-Oxo acid (R08626, EC 2.6.1.-). Catalysed by branched-chain amino acid aminotransferase: ilvE.
2-(4'-Methylthio)butylmalic acid <=> 3-(4'-Methylthio)butylmalic acid (R08628, EC 4.2.1.170). Catalysed by 3-isopropylmalate/(R)-2-methylmalate dehydratase large subunit: leuC.
2-(5'-Methylthio)pentylmalic acid <=> 3-(5'-Methylthio)pentylmalic acid (R08634, EC 4.2.1.170). Catalysed by 3-isopropylmalate/(R)-2-methylmalate dehydratase large subunit: leuC.
2-(6'-Methylthio)hexylmalic acid <=> 3-(6'-Methylthio)hexylmalic acid (R08641, EC 4.2.1.170). Catalysed by 3-isopropylmalate/(R)-2-methylmalate dehydratase large subunit: leuC.
2-(7'-Methylthio)heptylmalic acid <=> 3-(7'-Methylthio)heptylmalic acid (R08645, EC 4.2.1.170). Catalysed by 3-isopropylmalate/(R)-2-methylmalate dehydratase large subunit: leuC.

Modules complete in this genome
Valine/isoleucine biosynthesis, pyruvate => valine / 2-oxobutanoate => isoleucine (M00019)
Ornithine biosynthesis, glutamate => ornithine (M00028)
Citrate cycle, first carbon oxidation, oxaloacetate => 2-oxoglutarate (M00010)
Leucine biosynthesis, 2-oxoisovalerate => 2-oxoisocaproate (M00432)
Pyruvate oxidation, pyruvate => acetyl-CoA (M00307)
